SRR9205702.asm1 (Gibbons-Lab/2021_microbiome_course_data): Transport, ABC system
Organism: an organism or community that the file does not name
5 reactions and 5 genes.
The model file names no subsystems; reactions are grouped by the subsystem or pathway that their identifiers have in BiGG, VMH, KEGG or MetaCyc, so a group may be only a fragment of its pathway.

reaction | equation | compartment | EC | gene rule | PMID
L Alaninylglutamate  LalaLglu  transport via ABC system  periplasm | L-alanine-L-glutamate [periplasm] + ATP [cytosol] + H2O [cytosol] -> L-alanine-L-glutamate [cytosol] + ADP [cytosol] + H+ [cytosol] + Phosphate [cytosol] | several | - | k141_47_29 | -
Carnosine transport via ABC system  periplasm | ATP [cytosol] + L-Carnosine [periplasm] + H2O [cytosol] -> ADP [cytosol] + L-Carnosine [cytosol] + H+ [cytosol] + Phosphate [cytosol] | several | - | k141_47_29 | -
Phenylacetaldehyde transport via ABC system  periplasm | ATP [cytosol] + H2O [cytosol] + Phenylacetaldehyde [periplasm] -> ADP [cytosol] + H+ [cytosol] + Phenylacetaldehyde [cytosol] + Phosphate [cytosol] | several | - | k141_15_11 | -
Urea transport via ABC system (periplasm) | ATP [cytosol] + H2O [cytosol] + Urea [periplasm] -> ADP [cytosol] + H+ [cytosol] + Phosphate [cytosol] + Urea [cytosol] | several | - | (k141_30_70 and k141_34_227) or (k141_34_227 and k141_35_88) | -
Pentanesulfonate transport via ABC system  periplasm | ATP [cytosol] + H2O [cytosol] + Pentanesulfonate [periplasm] -> ADP [cytosol] + H+ [cytosol] + Pentanesulfonate [cytosol] + Phosphate [cytosol] | several | - | k141_34_227 | -

Genes: k141_47_29, k141_15_11, k141_30_70, k141_34_227, k141_35_88